Nitrogen metabolism in Yersinia pseudotuberculosis B 6863
Subsystem of AGORA2 Yersinia pseudotuberculosis B 6863, a genome-scale metabolic model of Yersinia pseudotuberculosis B 6863, version 2.01. It holds 3 reactions and 3 genes.

1. NADH:hydroxylamine oxidoreductase
   H2O + NAD+ + Ammonium <=> 2 H+ + Hydroxylamine + NADH  (cytosol)
   Genes: WP_038825071.1 or QZ04_RS16875

2. nitric oxide dioxygenase, EC 1.14.12.17
   NADH + 2 Nitric oxide + 2 O2 => H+ + NAD+ + 2 Nitrate  (cytosol)
   Genes: 1286086.3.3513_87.peg

3. nitric oxide dioxygenase, EC 1.14.12.17
   NADPH + 2 Nitric oxide + 2 O2 => H+ + NADP+ + 2 Nitrate  (cytosol)
   Genes: 1286086.3.3513_87.peg